Pathway: Peptidoglycan biosynthesis - Cupriavidus sp. EM10
KEGG pathway cupe00550
Organism: Cupriavidus sp. EM10 (Prokaryotes > Bacteria > Betaproteobacteria > Cupriavidus)
The steps and any description are KEGG's general ones. This genome's genes are matched to them by orthology.
Only part of this genome's gene assignments is listed here.
Class: Metabolism > Glycan biosynthesis and metabolism

Reactions
- UDP-N-acetyl-alpha-D-glucosamine => UDP-N-acetyl-3-(1-carboxyvinyl)-D-glucosamine. Phosphoenolpyruvate + UDP-N-acetyl-alpha-D-glucosamine <=> UDP-N-acetyl-3-(1-carboxyvinyl)-D-glucosamine + Orthophosphate (R00660, EC 2.5.1.7). Catalysed by UDP-N-acetylglucosamine 1-carboxyvinyltransferase: murA (KLP38_15385).
- UDP-N-acetyl-3-(1-carboxyvinyl)-D-glucosamine => UDP-N-acetylmuramate. UDP-N-acetylmuramate + NAD+ <=> UDP-N-acetyl-3-(1-carboxyvinyl)-D-glucosamine + NADH + H+ (R03191, EC 1.3.1.98). Catalysed by UDP-N-acetylmuramate dehydrogenase: murB (KLP38_13865).
- UDP-N-acetylmuramoyl-L-alanyl-gamma-D-glutamyl-L-lysine + D-Alanyl-D-alanine => UDPMurNAc(oyl-L-Ala-D-gamma-Glu-L-Lys-D-Ala-D-Ala). ATP + UDP-N-acetylmuramoyl-L-alanyl-gamma-D-glutamyl-L-lysine + D-Alanyl-D-alanine <=> ADP + Orthophosphate + UDPMurNAc(oyl-L-Ala-D-gamma-Glu-L-Lys-D-Ala-D-Ala) (R04573, EC 6.3.2.10). Catalysed by UDP-N-acetylmuramoyl-tripeptide--D-alanyl-D-alanine ligase: murF (KLP38_14770).
- UDPMurNAc(oyl-L-Ala-D-gamma-Glu-L-Lys-D-Ala-D-Ala) + di-trans,poly-cis-Undecaprenyl phosphate => MurAc(oyl-L-Ala-D-gamma-Glu-L-Lys-D-Ala-D-Ala)-diphospho-undecaprenol. UDPMurNAc(oyl-L-Ala-D-gamma-Glu-L-Lys-D-Ala-D-Ala) + di-trans,poly-cis-Undecaprenyl phosphate <=> UMP + MurAc(oyl-L-Ala-D-gamma-Glu-L-Lys-D-Ala-D-Ala)-diphospho-undecaprenol (R05629, EC 2.7.8.13). Catalysed by phospho-N-acetylmuramoyl-pentapeptide-transferase: mraY (KLP38_14765).
- MurAc(oyl-L-Ala-D-gamma-Glu-L-Lys-D-Ala-D-Ala)-diphospho-undecaprenol => Undecaprenyl-diphospho-N-acetylmuramoyl-(N-acetylglucosamine)-L-alanyl-gamma-D-glutamyl-L-lysyl-D-alanyl-D-alanine. MurAc(oyl-L-Ala-D-gamma-Glu-L-Lys-D-Ala-D-Ala)-diphospho-undecaprenol + UDP-N-acetyl-alpha-D-glucosamine <=> Undecaprenyl-diphospho-N-acetylmuramoyl-(N-acetylglucosamine)-L-alanyl-gamma-D-glutamyl-L-lysyl-D-alanyl-D-alanine + UDP (R05662, EC 2.4.1.227). Catalysed by UDP-N-acetylglucosamine--N-acetylmuramyl-(pentapeptide) pyrophosphoryl-undecaprenol N-acetylglucosamine transferase: murG (KLP38_14750).
- UDP-N-acetylmuramoyl-L-alanyl-gamma-D-glutamyl-meso-2,6-diaminopimelate + D-Alanyl-D-alanine => UDP-N-acetylmuramoyl-L-alanyl-D-glutamyl-6-carboxy-L-lysyl-D-alanyl-D-alanine. ATP + UDP-N-acetylmuramoyl-L-alanyl-gamma-D-glutamyl-meso-2,6-diaminopimelate + D-Alanyl-D-alanine <=> ADP + Orthophosphate + UDP-N-acetylmuramoyl-L-alanyl-D-glutamyl-6-carboxy-L-lysyl-D-alanyl-D-alanine (R04617, EC 6.3.2.10). Catalysed by UDP-N-acetylmuramoyl-tripeptide--D-alanyl-D-alanine ligase: murF.
- UDP-N-acetylmuramoyl-L-alanyl-D-glutamyl-6-carboxy-L-lysyl-D-alanyl-D-alanine + di-trans,poly-cis-Undecaprenyl phosphate => Undecaprenyl-diphospho-N-acetylmuramoyl-L-alanyl-D-glutamyl-meso-2,6-diaminopimeloyl-D-alanyl-D-alanine. UDP-N-acetylmuramoyl-L-alanyl-D-glutamyl-6-carboxy-L-lysyl-D-alanyl-D-alanine + di-trans,poly-cis-Undecaprenyl phosphate <=> UMP + Undecaprenyl-diphospho-N-acetylmuramoyl-L-alanyl-D-glutamyl-meso-2,6-diaminopimeloyl-D-alanyl-D-alanine (R05630, EC 2.7.8.13). Catalysed by phospho-N-acetylmuramoyl-pentapeptide-transferase: mraY.
- Undecaprenyl-diphospho-N-acetylmuramoyl-L-alanyl-D-glutamyl-meso-2,6-diaminopimeloyl-D-alanyl-D-alanine => Undecaprenyl-diphospho-N-acetylmuramoyl-(N-acetylglucosamine)-L-alanyl-D-glutamyl-meso-2,6-diaminopimeloyl-D-alanyl-D-alanine. Undecaprenyl-diphospho-N-acetylmuramoyl-L-alanyl-D-glutamyl-meso-2,6-diaminopimeloyl-D-alanyl-D-alanine + UDP-N-acetyl-alpha-D-glucosamine <=> Undecaprenyl-diphospho-N-acetylmuramoyl-(N-acetylglucosamine)-L-alanyl-D-glutamyl-meso-2,6-diaminopimeloyl-D-alanyl-D-alanine + UDP (R05032, EC 2.4.1.227). Catalysed by UDP-N-acetylglucosamine--N-acetylmuramyl-(pentapeptide) pyrophosphoryl-undecaprenol N-acetylglucosamine transferase: murG.
- UDP-N-acetyl-3-(1-carboxyvinyl)-D-glucosamine => UDP-N-acetylmuramate. UDP-N-acetylmuramate + NADP+ <=> UDP-N-acetyl-3-(1-carboxyvinyl)-D-glucosamine + NADPH + H+ (R03192, EC 1.3.1.98). Catalysed by UDP-N-acetylmuramate dehydrogenase: murB.

Other genes on the map
- ftsW (KLP38_14755): peptidoglycan glycosyltransferase [K03588; EC 2.4.99.28]
- pbpC (KLP38_16675): penicillin-binding protein 1C [K05367; EC 2.4.99.28]
- mrdA (KLP38_00350): penicillin-binding protein 2 [K05515; EC 3.4.16.4]
- rodA (KLP38_00355): peptidoglycan glycosyltransferase [K05837; EC 2.4.99.28]
